One subsystem of Kineococcus_radiotolerans_SRS30216_SEED_model (yw595/SEED), a genome-scale metabolic model of Kineococcus radiotolerans SRS30216 = ATCC BAA-149: 15 reactions and 15 genes.

reaction | equation | compartment | EC | gene rule | PMID
(S)-Malate hydro-lyase | L-Malate <-> H2O + Fumarate | cytosol | 4.2.1.2 | peg.3150 | -
Succinate:(acceptor) oxidoreductase | FAD + Succinate <-> Fumarate + FADH2 | cytosol | 1.3.99.1 | (peg.4026 and peg.4027) or (peg.4028) or (peg.4029) | -
Succinate:CoA ligase (ADP-forming) | ATP + CoA + Succinate <-> ADP + Phosphate + Succinyl-CoA | cytosol | 6.2.1.5 | peg.4395 and peg.4396 | -
succinyl-CoA:enzyme N6-(dihydrolipoyl)lysine S-succinyltransferase | Succinyl-CoA + Dihydrolipoamide <-> CoA + S-Succinyldihydrolipoamide | cytosol | 2.3.1.61 | peg.1984 | -
3-Carboxy-1-hydroxypropyl-ThPP:lipoamde | Lipoamide + 3-Carboxy-1-hydroxypropyl-ThPP <-> TPP + S-Succinyldihydrolipoamide | cytosol | 1.2.4.2 | peg.1984 | -
2-Oxoglutarate:Thiamin diphosphate 2-oxidoreductase(decarboxylating | 2-Oxoglutarate + TPP + H+ -> CO2 + 3-Carboxy-1-hydroxypropyl-ThPP | cytosol | 1.2.4.2 | peg.1984 | -
Dihydrolipoamide:NAD+ oxidoreductase | NAD + Dihydrolipoamide <-> NADH + H+ + Lipoamide | cytosol | 1.8.1.4 | (peg.4226) or (peg.4450) | -
(S)-Malate:(acceptor) oxidoreductase | FAD + L-Malate <-> Oxaloacetate + FADH2 | cytosol | 1.1.99.16 | peg.2311 | -
Citrate oxaloacetate-lyase ((pro-3S)-CH2COO- -->acetate) | Citrate <-> Acetate + Oxaloacetate | cytosol | 4.1.3.6 | peg.4011 | -
Citrate oxaloacetate-lyase ((pro-3S)-CH2COO- -> acetyl-CoA) | H2O + Acetyl-CoA + Oxaloacetate -> CoA + H+ + Citrate | cytosol | 2.3.3.3 | peg.3576 | -
citrate hydro-lyase | Citrate <-> Isocitrate | cytosol | 4.2.1.3 | peg.2848 | -
Isocitrate:NADP+ oxidoreductase (decarboxylating) | NADP + Isocitrate <-> NADPH + H+ + Oxalosuccinate | cytosol | 1.1.1.42 | peg.3351 | -
Oxalosuccinate:NADP+ oxidoreductase (decarboxylating) | H+ + Oxalosuccinate -> CO2 + 2-Oxoglutarate | cytosol | 1.1.1.42 | peg.3351 | -
isocitrate hydro-lyase | Isocitrate <-> H2O + cis-Aconitate | cytosol | 4.2.1.3 | peg.2848 | -
citrate hydro-lyase | Citrate <-> H2O + cis-Aconitate | cytosol | 4.2.1.3 | peg.2848 | -

Genes: peg.3351, peg.2848, peg.4011, peg.3150, peg.3576, peg.4395, peg.4396, peg.4226, peg.4450, peg.4026, peg.4027, peg.4028, peg.4029, peg.2311, peg.1984

Subsystem: TCA Cycle